A KEGG organism pathway
Organism: Pantoea piersonii (Prokaryotes > Bacteria > Enterobacteria > Pantoea) (part 1 of 2)
Projected from a reference pathway through KEGG orthologs, so not all of it need apply to this organism.

[Reaction sequence 1]
1. beta-D-Glucose 6-phosphate <=> D-Glucono-1,5-lactone 6-phosphate. beta-D-Glucose 6-phosphate + NADP+ <=> D-Glucono-1,5-lactone 6-phosphate + NADPH + H+ (R02736, EC 1.1.1.363, 1.1.1.49). Catalysed by glucose-6-phosphate 1-dehydrogenase: zwf (N5580_07405). Alternatively: beta-D-Glucose 6-phosphate + NAD+ <=> D-Glucono-1,5-lactone 6-phosphate + NADH + H+ (R10907, EC 1.1.1.363). Catalysed by glucose-6-phosphate 1-dehydrogenase: zwf.
2. D-Glucono-1,5-lactone 6-phosphate <=> 6-Phospho-D-gluconate. D-Glucono-1,5-lactone 6-phosphate + H2O <=> 6-Phospho-D-gluconate (R02035, EC 3.1.1.31). Catalysed by 6-phosphogluconolactonase: N5580_08315, N5580_09195, pgl (N5580_12265).
3. 6-Phospho-D-gluconate <=> D-Ribulose 5-phosphate. 6-Phospho-D-gluconate + NADP+ <=> D-Ribulose 5-phosphate + CO2 + NADPH + H+ (R01528, EC 1.1.1.44). Catalysed by 6-phosphogluconate dehydrogenase: gndA (N5580_06200). Alternatively: 6-Phospho-D-gluconate + NAD+ <=> D-Ribulose 5-phosphate + CO2 + NADH + H+ (R10221, EC 1.1.1.343). Catalysed by 6-phosphogluconate dehydrogenase: gndA.
4. D-Ribulose 5-phosphate <=> D-Xylulose 5-phosphate (R01529, EC 5.1.3.1). Catalysed by ribulose-phosphate 3-epimerase: rpe (N5580_01255).
5. From the product of step 3: D-Ribulose 5-phosphate <=> D-Ribose 5-phosphate. D-Ribose 5-phosphate <=> D-Ribulose 5-phosphate (R01056, EC 5.3.1.6). Catalysed by ribose 5-phosphate isomerase A: rpiA (N5580_03335).
6. D-Ribose 5-phosphate + D-Xylulose 5-phosphate <=> Sedoheptulose 7-phosphate + D-Glyceraldehyde 3-phosphate. Sedoheptulose 7-phosphate + D-Glyceraldehyde 3-phosphate <=> D-Ribose 5-phosphate + D-Xylulose 5-phosphate (R01641, EC 2.2.1.1). Catalysed by transketolase: tkt (N5580_03290), tkt (N5580_04710), N5580_09115, N5580_09120, N5580_10335, N5580_10340, N5580_19825, N5580_19830.
7. Sedoheptulose 7-phosphate + D-Glyceraldehyde 3-phosphate <=> D-Erythrose 4-phosphate + D-Fructose 6-phosphate (R08575, EC 2.2.1.2). Catalysed by transaldolase: tal (N5580_04715), tal (N5580_15490).
8. D-Erythrose 4-phosphate + D-Xylulose 5-phosphate <=> D-Fructose 6-phosphate + D-Glyceraldehyde 3-phosphate. D-Fructose 6-phosphate + D-Glyceraldehyde 3-phosphate <=> D-Erythrose 4-phosphate + D-Xylulose 5-phosphate (R01067, EC 2.2.1.1). Catalysed by transketolase: tkt, N5580_09115, N5580_09120, N5580_10335, N5580_10340, N5580_19825, N5580_19830.
9. D-Fructose 6-phosphate <=> alpha-D-Glucose 6-phosphate. alpha-D-Glucose 6-phosphate <=> D-Fructose 6-phosphate (R13199, EC 5.3.1.9). Catalysed by glucose-6-phosphate isomerase: pgi (N5580_16935).
10. alpha-D-Glucose 6-phosphate <=> beta-D-Glucose 6-phosphate (R02739, EC 5.1.3.15, 5.3.1.9). Catalysed by glucose-6-phosphate 1-epimerase: N5580_07740; glucose-6-phosphate isomerase: pgi.

[Reaction sequence 2]
1. D-Galacturonate <=> D-Tagaturonate (R01983, EC 5.3.1.12). Catalysed by glucuronate isomerase: uxaC (N5580_02270).
2. D-Tagaturonate <=> D-Altronate. D-Altronate + NAD+ <=> D-Tagaturonate + NADH + H+ (R02555, EC 1.1.1.58). Catalysed by tagaturonate reductase: N5580_02275.
3. D-Altronate <=> 2-Dehydro-3-deoxy-D-gluconate. D-Altronate <=> 2-Dehydro-3-deoxy-D-gluconate + H2O (R01540, EC 4.2.1.7). Catalysed by altronate hydrolase: N5580_02280.
4. 2-Dehydro-3-deoxy-D-gluconate <=> 2-Dehydro-3-deoxy-6-phospho-D-gluconate. ATP + 2-Dehydro-3-deoxy-D-gluconate <=> ADP + 2-Dehydro-3-deoxy-6-phospho-D-gluconate (R01541, EC 2.7.1.45). Catalysed by 2-dehydro-3-deoxygluconokinase: N5580_00100, N5580_17530.
5. 2-Dehydro-3-deoxy-6-phospho-D-gluconate <=> Pyruvate + D-Glyceraldehyde 3-phosphate. 2-Dehydro-3-deoxy-6-phospho-D-gluconate <=> D-Glyceraldehyde 3-phosphate + Pyruvate (R05605, EC 4.1.2.14). Catalysed by 2-dehydro-3-deoxyphosphogluconate aldolase / (4S)-4-hydroxy-2-oxoglutarate aldolase: N5580_07410.

[Reaction sequence 3]
1. Sulfate <=> Adenylyl sulfate. ATP + Sulfate <=> Diphosphate + Adenylyl sulfate (R00529, EC 2.7.7.4). Catalysed by sulfate adenylyltransferase subunit 1: cysN (N5580_03630); sulfate adenylyltransferase subunit 2: cysD (N5580_03625).
2. Adenylyl sulfate <=> 3'-Phosphoadenylyl sulfate. ATP + Adenylyl sulfate <=> ADP + 3'-Phosphoadenylyl sulfate (R00509, EC 2.7.1.25). Catalysed by adenylylsulfate kinase: cysC (N5580_03635).
3. 3'-Phosphoadenylyl sulfate <=> Sulfite. Thioredoxin + 3'-Phosphoadenylyl sulfate <=> Thioredoxin disulfide + Sulfite + Adenosine 3',5'-bisphosphate (R02021, EC 1.8.4.8). Catalysed by phosphoadenosine phosphosulfate reductase: N5580_03610.
4. Sulfite <=> Hydrogen sulfide. Hydrogen sulfide + 3 NADP+ + 3 H2O <=> Sulfite + 3 NADPH + 3 H+ (R00858, EC 1.8.1.2). Catalysed by sulfite reductase (NADPH) flavoprotein alpha-component: cysJ (N5580_03600); sulfite reductase (NADPH) hemoprotein beta-component: cysI (N5580_03605).

[Reaction sequence 4]
1. Nitrate <=> Nitrite. Nitrite + Acceptor + H2O <=> Nitrate + Reduced acceptor (R00798, EC 1.7.99.-). Catalysed by nitrate reductase / nitrite oxidoreductase, alpha subunit: N5580_19380; nitrate reductase / nitrite oxidoreductase, beta subunit: narH (N5580_19385); assimilatory nitrate reductase catalytic subunit: N5580_10085; nitrate reductase gamma subunit: narI (N5580_19395).
2. Nitrite <=> Ammonia. Ammonia + 3 NAD+ + 2 H2O <=> Nitrite + 3 NADH + 3 H+ (R00787, EC 1.7.1.15, 1.7.1.4). Catalysed by nitrite reductase [NAD(P)H]: nirB (N5580_10090); nitrite reductase (NADH) large subunit: nirB (N5580_01280); nitrite reductase (NADH) small subunit: nirD (N5580_01275). Alternatively: Ammonia + 3 NADP+ + 2 H2O <=> Nitrite + 3 NADPH + 3 H+ (R00789, EC 1.7.1.4). Catalysed by nitrite reductase [NAD(P)H]: nirB.

[Reaction sequence 5]
1. Acetyl-CoA <=> Acetyl phosphate. Acetyl-CoA + Orthophosphate <=> CoA + Acetyl phosphate (R00230, EC 2.3.1.8). Catalysed by phosphate acetyltransferase: pta (N5580_05415).
2. Acetyl phosphate <=> Acetate. ATP + Acetate <=> ADP + Acetyl phosphate (R00315, EC 2.7.2.1). Catalysed by acetate kinase: ackA (N5580_05420).

[Reaction sequence 6]
1. Phosphoenolpyruvate + CO2 <=> Oxaloacetate. Orthophosphate + Oxaloacetate <=> H2O + Phosphoenolpyruvate + CO2 (R00345, EC 4.1.1.31). Catalysed by phosphoenolpyruvate carboxylase: ppc (N5580_00300).
2. Oxaloacetate <=> (S)-Malate. (S)-Malate + NAD+ <=> Oxaloacetate + NADH + H+ (R00342, EC 1.1.1.37). Catalysed by malate dehydrogenase: mdh (N5580_01870).

[Reaction sequence 7 (genes listed for only part of it)]
1. CO2 + D-Ribulose 1,5-bisphosphate <=> 3-Phospho-D-glycerate. Reaction R00024. No gene is listed for this step.
2. 3-Phospho-D-glycerate <=> 3-Phospho-D-glyceroyl phosphate. ATP + 3-Phospho-D-glycerate <=> ADP + 3-Phospho-D-glyceroyl phosphate (R01512, EC 2.7.2.3). Catalysed by phosphoglycerate kinase: pgk (N5580_03305).
3. 3-Phospho-D-glyceroyl phosphate <=> D-Glyceraldehyde 3-phosphate. D-Glyceraldehyde 3-phosphate + Orthophosphate + NAD+ <=> 3-Phospho-D-glyceroyl phosphate + NADH + H+ (R01061, EC 1.2.1.12). Catalysed by glyceraldehyde 3-phosphate dehydrogenase (phosphorylating): gapA (N5580_07745), gap (N5580_20355).
4. D-Glyceraldehyde 3-phosphate <=> Glycerone phosphate (R01015, EC 5.3.1.1). Catalysed by triosephosphate isomerase (TIM): tpiA (N5580_17765).
5. D-Glyceraldehyde 3-phosphate + Glycerone phosphate <=> D-Fructose 1,6-bisphosphate. D-Fructose 1,6-bisphosphate <=> Glycerone phosphate + D-Glyceraldehyde 3-phosphate (R01068, EC 4.1.2.13). Catalysed by fructose-bisphosphate aldolase, class II: N5580_02680, N5580_02685, fbaA (N5580_03310), N5580_09280; fructose-bisphosphate aldolase, class I: fbaB (N5580_05955).
6. D-Fructose 1,6-bisphosphate <=> D-Fructose 6-phosphate. D-Fructose 1,6-bisphosphate + H2O <=> D-Fructose 6-phosphate + Orthophosphate (R00762, EC 3.1.3.11). Catalysed by fructose-1,6-bisphosphatase II: glpX (N5580_17745); fructose-1,6-bisphosphatase I: fbp (N5580_02100).
7. D-Fructose 6-phosphate + D-Glyceraldehyde 3-phosphate <=> D-Erythrose 4-phosphate + D-Xylulose 5-phosphate. Reaction R01067 (tkt, N5580_09115, N5580_09120, N5580_10335, N5580_10340, N5580_19825, N5580_19830), as in step 8 of reaction sequence 1.
8. D-Erythrose 4-phosphate + Glycerone phosphate <=> Sedoheptulose 1,7-bisphosphate. Sedoheptulose 1,7-bisphosphate <=> Glycerone phosphate + D-Erythrose 4-phosphate (R01829, EC 4.1.2.13). Catalysed by fructose-bisphosphate aldolase, class II: N5580_02680, N5580_02685, fbaA, N5580_09280; fructose-bisphosphate aldolase, class I: fbaB.
9. From the product of step 7: D-Erythrose 4-phosphate + D-Fructose 6-phosphate <=> Sedoheptulose 7-phosphate + D-Glyceraldehyde 3-phosphate. Reaction R08575 (tal), as in step 7 of reaction sequence 1.
10. From the product of step 8: Sedoheptulose 1,7-bisphosphate <=> Sedoheptulose 7-phosphate. Reaction R01845. No gene is listed for this step.
11. Sedoheptulose 7-phosphate + D-Glyceraldehyde 3-phosphate <=> D-Ribose 5-phosphate + D-Xylulose 5-phosphate. Reaction R01641 (tkt, N5580_09115, N5580_09120, N5580_10335, N5580_10340, N5580_19825, N5580_19830), as in step 6 of reaction sequence 1.
12. D-Ribose 5-phosphate <=> D-Ribulose 5-phosphate. Reaction R01056 (rpiA), as in step 5 of reaction sequence 1.
13. From the product of step 11: D-Xylulose 5-phosphate <=> D-Ribulose 5-phosphate. Reaction R01529 (rpe), as in step 4 of reaction sequence 1.
14. D-Ribulose 5-phosphate <=> D-Ribulose 1,5-bisphosphate. ATP + D-Ribulose 5-phosphate <=> ADP + D-Ribulose 1,5-bisphosphate (R01523, EC 2.7.1.19). Catalysed by phosphoribulokinase: N5580_01330.

[Reaction sequence 8 (genes listed for only part of it)]
1. Acetyl-CoA <=> Pyruvate. Reaction R01196 or R10866. No gene is listed for this step.
2. Pyruvate <=> Phosphoenolpyruvate. ATP + Pyruvate + H2O <=> AMP + Phosphoenolpyruvate + Orthophosphate (R00199, EC 2.7.9.2). Catalysed by pyruvate, water dikinase: ppsA (N5580_09825).
3. Phosphoenolpyruvate <=> Oxaloacetate. Reaction R00345 (ppc), as in step 1 of reaction sequence 6.
4. Oxaloacetate <=> (S)-Malate. Reaction R00342 (mdh), as in step 2 of reaction sequence 6.
5. (S)-Malate <=> Fumarate. (S)-Malate <=> Fumarate + H2O (R01082, EC 4.2.1.2). Catalysed by fumarate hydratase, class I: fumA (N5580_10260); fumarate hydratase, class II: fumC (N5580_09450).
6. Fumarate <=> Succinate. Quinone + Succinate <=> Hydroquinone + Fumarate (R02164, EC 1.3.5.1). Catalysed by succinate dehydrogenase flavoprotein subunit: sdhA (N5580_12465); succinate dehydrogenase iron-sulfur subunit: N5580_12460; succinate dehydrogenase cytochrome b subunit: sdhC (N5580_12475); succinate dehydrogenase membrane anchor subunit: sdhD (N5580_12470).
7. Succinate <=> Succinyl-CoA. ATP + Succinate + CoA <=> ADP + Orthophosphate + Succinyl-CoA (R00405, EC 6.2.1.5). Catalysed by succinyl-CoA synthetase alpha subunit: sucD (N5580_12440); succinyl-CoA synthetase beta subunit: sucC (N5580_12445).
8. Succinyl-CoA <=> 2-Oxoglutarate. Reaction R01197. No gene is listed for this step.
9. 2-Oxoglutarate <=> Isocitrate. Isocitrate + NADP+ <=> 2-Oxoglutarate + CO2 + NADPH + H+ (R00267, EC 1.1.1.42). Catalysed by isocitrate dehydrogenase: icd (N5580_10610).
10. Isocitrate <=> cis-Aconitate. Isocitrate <=> cis-Aconitate + H2O (R01900, EC 4.2.1.3). Catalysed by aconitate hydratase: acnA (N5580_08040); aconitate hydratase 2 / 2-methylisocitrate dehydratase: acnB (N5580_15085).
11. cis-Aconitate <=> Citrate. Citrate <=> cis-Aconitate + H2O (R01325, EC 4.2.1.3). Catalysed by aconitate hydratase: acnA; aconitate hydratase 2 / 2-methylisocitrate dehydratase: acnB.
12. Citrate <=> (3S)-Citryl-CoA. Reaction R01322. No gene is listed for this step.
13. (3S)-Citryl-CoA <=> Oxaloacetate + Acetyl-CoA. Reaction R00354. No gene is listed for this step.

[Reaction sequence 9 (genes listed for only part of it)]
1. Oxaloacetate + Propanoyl-CoA <=> 2-Methylcitrate. Reaction R00931. No gene is listed for this step.
2. 2-Methylcitrate <=> 2-Methyl-trans-aconitate. Reaction R11263. No gene is listed for this step.
3. 2-Methyl-trans-aconitate <=> (Z)-But-2-ene-1,2,3-tricarboxylate. Reaction R11264. No gene is listed for this step.
4. (Z)-But-2-ene-1,2,3-tricarboxylate <=> (2S,3R)-3-Hydroxybutane-1,2,3-tricarboxylate. (2S,3R)-3-Hydroxybutane-1,2,3-tricarboxylate <=> (Z)-But-2-ene-1,2,3-tricarboxylate + H2O (R04425, EC 4.2.1.99). Catalysed by aconitate hydratase 2 / 2-methylisocitrate dehydratase: acnB; aconitate hydratase A / 2-methylisocitrate dehydratase: acnA.
5. (2S,3R)-3-Hydroxybutane-1,2,3-tricarboxylate <=> Succinate. Reaction R00409. No gene is listed for this step.
6. Succinate <=> Fumarate. Reaction R02164 (sdhA, N5580_12460, sdhC, sdhD), as in step 6 of reaction sequence 8.
7. Fumarate <=> (S)-Malate. Reaction R01082 (fumA, fumC), as in step 5 of reaction sequence 8.
8. (S)-Malate <=> Oxaloacetate. Reaction R00342 (mdh), as in step 2 of reaction sequence 6. Alternatively: (S)-Malate + Quinone <=> Oxaloacetate + Hydroquinone (R00361, EC 1.1.5.4). Catalysed by malate dehydrogenase (quinone): N5580_00155, mqo (N5580_00515).

[Reaction sequence 10 (genes listed for only part of it)]
1. L-Aspartate <=> 4-Phospho-L-aspartate. ATP + L-Aspartate <=> ADP + 4-Phospho-L-aspartate (R00480, EC 2.7.2.4). Catalysed by aspartate kinase: lysC (N5580_16930); bifunctional aspartokinase / homoserine dehydrogenase 1: thrA (N5580_15510); bifunctional aspartokinase / homoserine dehydrogenase 2: N5580_17680.
2. 4-Phospho-L-aspartate <=> L-Aspartate 4-semialdehyde. L-Aspartate 4-semialdehyde + Orthophosphate + NADP+ <=> 4-Phospho-L-aspartate + NADPH + H+ (R02291, EC 1.2.1.11). Catalysed by aspartate-semialdehyde dehydrogenase: asd (N5580_01070).
3. L-Aspartate 4-semialdehyde <=> L-2,4-Diaminobutanoate. L-Glutamate + L-Aspartate 4-semialdehyde <=> 2-Oxoglutarate + L-2,4-Diaminobutanoate (R06977, EC 2.6.1.76). Catalysed by diaminobutyrate-2-oxoglutarate transaminase: N5580_19420.
4. L-2,4-Diaminobutanoate <=> N(gamma)-Acetyldiaminobutyrate. Reaction R06978. No gene is listed for this step.
5. N(gamma)-Acetyldiaminobutyrate <=> Ectoine. Reaction R06979. No gene is listed for this step.

[Further reactions]
Acetyl-CoA <=> Malonyl-CoA. ATP + Acetyl-CoA + HCO3- <=> ADP + Orthophosphate + Malonyl-CoA (R00742, EC 6.4.1.2). Catalysed by acetyl-CoA carboxylase, biotin carboxylase subunit: accC (N5580_01755); acetyl-CoA carboxylase carboxyl transferase subunit alpha: accA (N5580_14750); acetyl-CoA carboxylase carboxyl transferase subunit beta: accD (N5580_05345); acetyl-CoA carboxylase biotin carboxyl carrier protein: accB (N5580_01760).
3-Hydroxypropionyl-CoA <=> Propenoyl-CoA. 3-Hydroxypropionyl-CoA <=> Propenoyl-CoA + H2O (R03045, EC 4.2.1.17). Catalysed by 3-hydroxyacyl-CoA dehydrogenase / enoyl-CoA hydratase / 3-hydroxybutyryl-CoA epimerase: fadJ (N5580_05240); 3-hydroxyacyl-CoA dehydrogenase / enoyl-CoA hydratase / 3-hydroxybutyryl-CoA epimerase / enoyl-CoA isomerase: fadB (N5580_17195).
Propenoyl-CoA <=> Propanoyl-CoA. Propanoyl-CoA + NADP+ <=> Propenoyl-CoA + NADPH + H+ (R00919, EC 1.3.1.-). Catalysed by acrylyl-CoA reductase (NADPH): N5580_03095.
Crotonoyl-CoA <=> (S)-3-Hydroxybutanoyl-CoA. (S)-3-Hydroxybutanoyl-CoA <=> Crotonoyl-CoA + H2O (R03026, EC 4.2.1.17). Catalysed by 3-hydroxyacyl-CoA dehydrogenase / enoyl-CoA hydratase / 3-hydroxybutyryl-CoA epimerase: fadJ; 3-hydroxyacyl-CoA dehydrogenase / enoyl-CoA hydratase / 3-hydroxybutyryl-CoA epimerase / enoyl-CoA isomerase: fadB.
(S)-3-Hydroxybutanoyl-CoA <=> Acetoacetyl-CoA. (S)-3-Hydroxybutanoyl-CoA + NAD+ <=> Acetoacetyl-CoA + NADH + H+ (R01975, EC 1.1.1.35). Catalysed by 3-hydroxyacyl-CoA dehydrogenase / enoyl-CoA hydratase / 3-hydroxybutyryl-CoA epimerase: fadJ; 3-hydroxyacyl-CoA dehydrogenase / enoyl-CoA hydratase / 3-hydroxybutyryl-CoA epimerase / enoyl-CoA isomerase: fadB.
Acetoacetyl-CoA <=> Acetyl-CoA. 2 Acetyl-CoA <=> CoA + Acetoacetyl-CoA (R00238, EC 2.3.1.16). Catalysed by acetyl-CoA acyltransferase: fadI (N5580_05235), fadA (N5580_17200).
2-Hydroxymuconate <=> gamma-Oxalocrotonate (R03966, EC 5.3.2.6). Catalysed by 4-oxalocrotonate tautomerase: N5580_08405.
Acetaldehyde <=> Acetyl-CoA. Acetaldehyde + CoA + NAD+ <=> Acetyl-CoA + NADH + H+ (R00228, EC 1.2.1.10). Catalysed by acetaldehyde dehydrogenase / alcohol dehydrogenase: adhE (N5580_07855).
2-Hydroxy-5-methyl-cis,cis-muconate <=> 2-Oxo-5-methyl-cis-muconate (R05389, EC 5.3.2.6). Catalysed by 4-oxalocrotonate tautomerase: N5580_08405.
Oxaloacetate + Acetyl-CoA <=> Citrate. Citrate + CoA <=> Acetyl-CoA + H2O + Oxaloacetate (R00351, EC 2.3.3.1). Catalysed by citrate synthase: N5580_12480.
Isocitrate <=> Oxalosuccinate. Isocitrate + NADP+ <=> Oxalosuccinate + NADPH + H+ (R01899, EC 1.1.1.42). Catalysed by isocitrate dehydrogenase: icd.
Oxalosuccinate <=> 2-Oxoglutarate. Oxalosuccinate <=> 2-Oxoglutarate + CO2 (R00268, EC 1.1.1.42). Catalysed by isocitrate dehydrogenase: icd.
2-Oxoglutarate <=> L-Glutamate. L-Glutamate + NADP+ + H2O <=> 2-Oxoglutarate + Ammonia + NADPH + H+ (R00248, EC 1.4.1.13, 1.4.1.3). Catalysed by glutamate dehydrogenase (NAD(P)+): N5580_19280, N5580_21280; glutamate synthase (NADPH) large chain: gltB (N5580_16345); glutamate synthase (NADPH) small chain: N5580_16350.
5-Aminopentanoate <=> 5-Oxopentanoate. 5-Aminopentanoate + 2-Oxoglutarate <=> 5-Oxopentanoate + L-Glutamate (R02274, EC 2.6.1.48). Catalysed by 4-aminobutyrate aminotransferase / (S)-3-amino-2-methylpropionate transaminase / 5-aminovalerate transaminase: gabT (N5580_06600).
5-Oxopentanoate <=> Glutarate. 5-Oxopentanoate + NAD+ + H2O <=> Glutarate + NADH + H+ (R02401, EC 1.2.1.20). Catalysed by succinate-semialdehyde dehydrogenase / glutarate-semialdehyde dehydrogenase: N5580_01840, N5580_06545, N5580_08340, N5580_11250.
L-Lysine <=> D-Lysine (R00460, EC 5.1.1.10). Catalysed by amino-acid racemase: N5580_18415.
2-Oxoadipate <=> (R)-2-Hydroxyglutarate. 2-Oxoadipate + Oxygen <=> (R)-2-Hydroxyglutarate + CO2 (R13011, EC 1.13.11.93). Catalysed by 2-oxoadipate dioxygenase/decarboxylase: N5580_08805.
(R)-2-Hydroxyglutarate <=> 2-Oxoglutarate (R13036, EC 1.1.-.-). Catalysed by (R)-2-hydroxyglutarate dehydrogenase: N5580_09810.
Glycine <=> L-Serine. 5,10-Methylenetetrahydrofolate + Glycine + H2O <=> Tetrahydrofolate + L-Serine (R00945, EC 2.1.2.1). Catalysed by glycine hydroxymethyltransferase: N5580_04320.
Hydroxypyruvate <=> D-Glycerate. D-Glycerate + NAD+ <=> Hydroxypyruvate + NADH + H+ (R01388, EC 1.1.1.81). Catalysed by glyoxylate/hydroxypyruvate/2-ketogluconate reductase: ghrB (N5580_00090); glyoxylate/hydroxypyruvate reductase: N5580_06595, ghrA (N5580_10305).
D-Glycerate <=> 2-Phospho-D-glycerate. D-Glycerate + ATP <=> 2-Phospho-D-glycerate + ADP (R08572, EC 2.7.1.165). Catalysed by glycerate 2-kinase: N5580_14225.
2-Phospho-D-glycerate <=> Phosphoenolpyruvate. 2-Phospho-D-glycerate <=> Phosphoenolpyruvate + H2O (R00658, EC 4.2.1.11). Catalysed by enolase 1/2/3: eno (N5580_03580).
5-Carboxy-2-pentenoyl-CoA <=> (3S)-3-Hydroxyadipyl-CoA. 5-Carboxy-2-pentenoyl-CoA + H2O <=> (3S)-3-Hydroxyadipyl-CoA (R06942, EC 4.2.1.17). Catalysed by 3-hydroxyacyl-CoA dehydrogenase / enoyl-CoA hydratase / 3-hydroxybutyryl-CoA epimerase: fadJ; 3-hydroxyacyl-CoA dehydrogenase / enoyl-CoA hydratase / 3-hydroxybutyryl-CoA epimerase / enoyl-CoA isomerase: fadB.
(3S)-3-Hydroxyadipyl-CoA <=> 3-Oxoadipyl-CoA. (3S)-3-Hydroxyadipyl-CoA + NAD+ <=> 3-Oxoadipyl-CoA + NADH + H+ (R06941, EC 1.1.1.35). Catalysed by 3-hydroxyacyl-CoA dehydrogenase / enoyl-CoA hydratase / 3-hydroxybutyryl-CoA epimerase: fadJ; 3-hydroxyacyl-CoA dehydrogenase / enoyl-CoA hydratase / 3-hydroxybutyryl-CoA epimerase / enoyl-CoA isomerase: fadB.
3-Oxoadipyl-CoA <=> Succinyl-CoA. Succinyl-CoA + Acetyl-CoA <=> CoA + 3-Oxoadipyl-CoA (R00829, EC 2.3.1.16). Catalysed by acetyl-CoA acyltransferase: fadI, fadA.
Acetate <=> Acetyl-CoA. ATP + Acetate + CoA <=> AMP + Diphosphate + Acetyl-CoA (R00235, EC 6.2.1.1). Catalysed by acetyl-CoA synthetase: acs (N5580_16710).
10-Formyltetrahydrofolate <=> 5,10-Methenyltetrahydrofolate. 5,10-Methenyltetrahydrofolate + H2O <=> 10-Formyltetrahydrofolate + H+ (R01655, EC 3.5.4.9). Catalysed by methylenetetrahydrofolate dehydrogenase (NADP+) / methenyltetrahydrofolate cyclohydrolase: folD (N5580_13355).
5,10-Methenyltetrahydrofolate <=> 5,10-Methylenetetrahydrofolate. 5,10-Methylenetetrahydrofolate + NADP+ <=> 5,10-Methenyltetrahydrofolate + NADPH (R01220, EC 1.5.1.5). Catalysed by methylenetetrahydrofolate dehydrogenase (NADP+) / methenyltetrahydrofolate cyclohydrolase: folD.
5,10-Methylenetetrahydrofolate <=> 5-Methyltetrahydrofolate. 5-Methyltetrahydrofolate + NAD+ <=> 5,10-Methylenetetrahydrofolate + NADH + H+ (R07168, EC 1.5.1.54). Catalysed by methylenetetrahydrofolate reductase (NADH): metF (N5580_17675).
L-Lysine <=> Cadaverine. L-Lysine <=> Cadaverine + CO2 (R00462, EC 4.1.1.18). Catalysed by lysine decarboxylase: N5580_14745.
(2R)-O-Phospho-3-sulfolactate <=> (2R)-3-Sulfolactate. (2R)-O-Phospho-3-sulfolactate + H2O <=> (2R)-3-Sulfolactate + Orthophosphate (R05789, EC 3.1.3.71). Catalysed by 2-phosphosulfolactate phosphatase: N5580_19950.
(2R)-3-Sulfolactate <=> 3-Sulfopyruvate. (2R)-3-Sulfolactate + NAD+ <=> 3-Sulfopyruvate + NADH + H+ (R07136, EC 1.1.1.37). Catalysed by malate dehydrogenase: mdh.
D-Galactonate <=> 2-Dehydro-3-deoxy-D-galactonate. D-Galactonate <=> 2-Dehydro-3-deoxy-D-galactonate + H2O (R03033, EC 4.2.1.6). Catalysed by galactonate dehydratase: dgoD (N5580_08595).
Ascorbate <=> L-Ascorbate 6-phosphate. Protein N(pi)-phospho-L-histidine + Ascorbate <=> Protein histidine + L-Ascorbate 6-phosphate (R07671, EC 2.7.1.194). Catalysed by ascorbate PTS system EIIA or EIIAB component: N5580_09270; ascorbate PTS system EIIB component: N5580_09290; ascorbate PTS system EIIC component: N5580_09285.
L-Ribulose 5-phosphate <=> D-Xylulose 5-phosphate (R05850, EC 5.1.3.4). Catalysed by L-ribulose-5-phosphate 4-epimerase: araD (N5580_08080).
3-Oxopropanoate <=> Acetyl-CoA. 3-Oxopropanoate + CoA + NAD+ <=> Acetyl-CoA + CO2 + NADH + H+ (R00705, EC 1.2.1.18, 1.2.1.27). Catalysed by malonate-semialdehyde dehydrogenase (acetylating) / methylmalonate-semialdehyde dehydrogenase: N5580_00875, N5580_21510.
3-Oxopropanoate <=> Acetyl-CoA. 3-Oxopropanoate + CoA + NADP+ <=> Acetyl-CoA + CO2 + NADPH + H+ (R00706, EC 1.2.1.18). Catalysed by malonate-semialdehyde dehydrogenase (acetylating) / methylmalonate-semialdehyde dehydrogenase: N5580_00875, N5580_21510.
D-Fructose 6-phosphate <=> D-Fructose 1,6-bisphosphate. ATP + D-Fructose 6-phosphate <=> ADP + D-Fructose 1,6-bisphosphate (R00756, EC 2.7.1.11). Catalysed by 6-phosphofructokinase 1: N5580_09295, pfkA (N5580_17780).
Oxaloacetate <=> Phosphoenolpyruvate. ATP + Oxaloacetate <=> ADP + Phosphoenolpyruvate + CO2 (R00341, EC 4.1.1.49). Catalysed by phosphoenolpyruvate carboxykinase (ATP): pckA (N5580_01175).
(S)-Malate <=> Pyruvate + CO2. (S)-Malate + NADP+ <=> Pyruvate + CO2 + NADPH + H+ (R00216, EC 1.1.1.40). Catalysed by malate dehydrogenase (oxaloacetate-decarboxylating)(NADP+): maeB (N5580_04720).
Nitrate <=> Nitrite. Nitrate + Hydroquinone <=> Nitrite + Quinone + H2O (R09497, EC 1.7.5.1). Catalysed by nitrate reductase / nitrite oxidoreductase, alpha subunit: N5580_19380; nitrate reductase / nitrite oxidoreductase, beta subunit: narH; nitrate reductase gamma subunit: narI.
Acetaldehyde <=> Acetate. Acetaldehyde + NAD+ + H2O <=> Acetate + NADH + H+ (R00710, EC 1.2.1.3). Catalysed by aldehyde dehydrogenase (NAD+): N5580_06550.
Acetaldehyde <=> Acetate. Acetaldehyde + NADP+ + H2O <=> Acetate + NADPH + H+ (R00711, EC 1.2.1.-). Catalysed by aldehyde dehydrogenase: N5580_10270.
Ethylene glycol <=> Glycolaldehyde. Ethylene glycol + NAD+ <=> Glycolaldehyde + NADH + H+ (R01781, EC 1.1.1.77). Catalysed by lactaldehyde reductase: fucO (N5580_20395).
Glycolaldehyde <=> Glycolate. Glycolaldehyde + NAD+ + H2O <=> Glycolate + NADH + H+ (R01333, EC 1.2.1.21). Catalysed by lactaldehyde dehydrogenase / glycolaldehyde dehydrogenase: aldA (N5580_08860).
Glycolate <=> Glyoxylate. Glycolate + NADP+ <=> Glyoxylate + NADPH + H+ (R00465, EC 1.1.1.79). Catalysed by glyoxylate/hydroxypyruvate/2-ketogluconate reductase: ghrB; glyoxylate/hydroxypyruvate reductase: N5580_06595, ghrA.
Pyruvate <=> Phosphoenolpyruvate. ATP + Pyruvate <=> ADP + Phosphoenolpyruvate (R00200, EC 2.7.1.40). Catalysed by pyruvate kinase: pyk (N5580_07395), pykF (N5580_09760).
Pyruvate <=> Acetyl-CoA. Pyruvate + CoA + NAD+ <=> Acetyl-CoA + CO2 + NADH + H+ (R00209, EC 1.2.1.104). Catalysed by pyruvate dehydrogenase E1 component: aceE (N5580_15100); dihydrolipoyl dehydrogenase: lpdA (N5580_15090); pyruvate dehydrogenase E2 component (dihydrolipoyllysine-residue acetyltransferase): aceF (N5580_15095).
Pyruvate <=> Acetyl-CoA. Acetyl-CoA + Formate <=> CoA + Pyruvate (R00212, EC 2.3.1.54). Catalysed by formate C-acetyltransferase: pflB (N5580_11575).
Succinate semialdehyde <=> Succinate. Succinate semialdehyde + NAD+ + H2O <=> Succinate + NADH + H+ (R00713, EC 1.2.1.16, 1.2.1.24). Catalysed by succinate-semialdehyde dehydrogenase / glutarate-semialdehyde dehydrogenase: N5580_01840, N5580_06545, N5580_08340, N5580_11250; succinate-semialdehyde dehydrogenase: N5580_20720.
Succinate semialdehyde <=> Succinate. Succinate semialdehyde + NADP+ + H2O <=> Succinate + NADPH + H+ (R00714, EC 1.2.1.16, 1.2.1.79). Catalysed by succinate-semialdehyde dehydrogenase / glutarate-semialdehyde dehydrogenase: N5580_01840, N5580_06545, N5580_08340, N5580_11250; succinate-semialdehyde dehydrogenase: N5580_20720.
L-Glutamate <=> L-Glutamine. 2 L-Glutamate + NADP+ <=> L-Glutamine + 2-Oxoglutarate + NADPH + H+ (R00114, EC 1.4.1.13). Catalysed by glutamate synthase (NADPH) large chain: gltB; glutamate synthase (NADPH) small chain: N5580_16350.
L-Glutamate <=> 2-Oxoglutarate. L-Glutamate + NAD+ + H2O <=> 2-Oxoglutarate + Ammonia + NADH + H+ (R00243, EC 1.4.1.3). Catalysed by glutamate dehydrogenase (NAD(P)+): N5580_19280, N5580_21280.
2-Oxoglutarate <=> Succinyl-CoA. 2-Oxoglutarate + CoA + NAD+ <=> Succinyl-CoA + CO2 + NADH + H+ (R08549, EC 1.2.1.105). Catalysed by 2-oxoglutarate dehydrogenase E1 component: sucA (N5580_12455); dihydrolipoyl dehydrogenase: lpdA; 2-oxoglutarate dehydrogenase E2 component (dihydrolipoamide succinyltransferase): odhB (N5580_12450).
4-Aminobutanoate <=> Succinate semialdehyde. 4-Aminobutanoate + 2-Oxoglutarate <=> Succinate semialdehyde + L-Glutamate (R01648, EC 2.6.1.19). Catalysed by 4-aminobutyrate aminotransferase: puuE (N5580_08335), gabT (N5580_10445); 4-aminobutyrate aminotransferase / (S)-3-amino-2-methylpropionate transaminase / 5-aminovalerate transaminase: gabT.
L-Glutamate <=> L-Glutamyl-tRNA(Glu). tRNA(Glu) + L-Glutamate + ATP <=> L-Glutamyl-tRNA(Glu) + Diphosphate + AMP (R05578, EC 6.1.1.17). Catalysed by glutamyl-tRNA synthetase: gltX (N5580_04870).
L-Glutamyl-tRNA(Glu) <=> (S)-4-Amino-5-oxopentanoate. L-Glutamyl-tRNA(Glu) + NADPH + H+ <=> (S)-4-Amino-5-oxopentanoate + tRNA(Glu) + NADP+ (R04109, EC 1.2.1.70). Catalysed by glutamyl-tRNA reductase: hemA (N5580_10195).
(S)-4-Amino-5-oxopentanoate <=> 5-Aminolevulinate. 5-Aminolevulinate <=> (S)-4-Amino-5-oxopentanoate (R02272, EC 5.4.3.8). Catalysed by glutamate-1-semialdehyde 2,1-aminomutase: hemL (N5580_14890).
5-Aminolevulinate <=> Porphobilinogen. 2 5-Aminolevulinate <=> Porphobilinogen + 2 H2O (R00036, EC 4.2.1.24). Catalysed by porphobilinogen synthase: hemB (N5580_00800).
Porphobilinogen <=> Hydroxymethylbilane. 4 Porphobilinogen + H2O <=> Hydroxymethylbilane + 4 Ammonia (R00084, EC 2.5.1.61). Catalysed by hydroxymethylbilane synthase: hemC (N5580_17385).
Hydroxymethylbilane <=> Uroporphyrinogen III. Hydroxymethylbilane <=> Uroporphyrinogen III + H2O (R03165, EC 4.2.1.75). Catalysed by uroporphyrinogen-III synthase: hemD (N5580_17390).
Uroporphyrinogen III <=> Precorrin 2. 2 S-Adenosyl-L-methionine + Uroporphyrinogen III <=> 2 S-Adenosyl-L-homocysteine + Precorrin 2 (R03194, EC 2.1.1.107). Catalysed by uroporphyrin-III C-methyltransferase / precorrin-2 dehydrogenase / sirohydrochlorin ferrochelatase: cysG (N5580_01270), cysG (N5580_03620); uroporphyrin-III C-methyltransferase: cobA (N5580_10080); uroporphyrin-III C-methyltransferase: hemX (N5580_17395).
Precorrin 2 <=> Sirohydrochlorin. Precorrin 2 + NAD+ <=> Sirohydrochlorin + NADH + H+ (R03947, EC 1.3.1.76). Catalysed by uroporphyrin-III C-methyltransferase / precorrin-2 dehydrogenase / sirohydrochlorin ferrochelatase: cysG.
3-Phospho-D-glycerate <=> 3-Phosphonooxypyruvate. 3-Phospho-D-glycerate + NAD+ <=> 3-Phosphonooxypyruvate + NADH + H+ (R01513, EC 1.1.1.95). Catalysed by D-3-phosphoglycerate dehydrogenase / 2-oxoglutarate reductase: serA (N5580_03340), N5580_15065.
Glycerone phosphate <=> Methylglyoxal. Glycerone phosphate <=> Methylglyoxal + Orthophosphate (R01016, EC 4.2.3.3). Catalysed by methylglyoxal synthase: mgsA (N5580_11305).
D-Fructose 6-phosphate <=> D-Erythrose 4-phosphate. D-Fructose 6-phosphate + Orthophosphate <=> Acetyl phosphate + D-Erythrose 4-phosphate + H2O (R00761, EC 4.1.2.22). Catalysed by xylulose-5-phosphate/fructose-6-phosphate phosphoketolase: N5580_00510.
D-Ribose 5-phosphate <=> 5-Phospho-alpha-D-ribose 1-diphosphate. ATP + D-Ribose 5-phosphate <=> AMP + 5-Phospho-alpha-D-ribose 1-diphosphate (R01049, EC 2.7.6.1). Catalysed by ribose-phosphate pyrophosphokinase: prs (N5580_10210).
L-Lysine <=> N6-Hydroxy-L-lysine. L-Lysine + Oxygen + NADPH + H+ <=> N6-Hydroxy-L-lysine + NADP+ + H2O (R00448, EC 1.14.13.59). Catalysed by lysine N6-hydroxylase: N5580_21625.
N6-Hydroxy-L-lysine <=> N6-Acetyl-N6-hydroxy-L-lysine. Acetyl-CoA + N6-Hydroxy-L-lysine <=> CoA + N6-Acetyl-N6-hydroxy-L-lysine (R03168, EC 2.3.1.102). Catalysed by acetyl CoA:N6-hydroxylysine acetyl transferase: N5580_21635.

The pathway described above: Microbial metabolism in diverse environments - Pantoea piersonii
KEGG pathway kpie01120
Class: Pathway map
